One subsystem of Lactobacillus plantarum strain JSA22 (Tjmoutinho/Lactobacillus), a genome-scale metabolic model of Lactiplantibacillus plantarum: 15 reactions and 15 genes.
The model file names no subsystems; reactions are grouped by the subsystem or pathway that their identifiers have in BiGG, VMH, KEGG or MetaCyc, so a group may be only a fragment of its pathway.

- 2-Oxoglutarate + L-histidinol-phosphate ⇌ L-Glutamate + imidazole acetol-phosphate in the cytosol. 5-Amino-2-oxopentanoate:2-oxoglutarate aminotransferase (EC 2.6.1.9), encoded by 1590_._306_._peg_._2345.
- L-Glutamate + Formamide → H2O + N-Formimino-L-glutamate in the cytosol. N-Formimino-L-glutamate formiminohydrolase (EC 3.5.3.8), encoded by 1590_._306_._peg_._2473.
- L-Glutamate + 5-Formiminotetrahydrofolate ⇌ Tetrahydrofolate + N-Formimino-L-glutamate in the cytosol. 5-Formiminotetrahydrofolate:L-glutamate N-formiminotransferase (EC 2.1.2.5), encoded by 1590_._306_._peg_._1544.
- ATP + PRPP → PPi + H+ + Phosphoribosyl-ATP in the cytosol. 1-(5-phospho-D-ribosyl)-ATP:diphosphate phospho-alpha-D-ribosyl-transferase (EC 2.4.2.17), encoded by 1590_._306_._peg_._2354.
- H2O + Phosphoribosyl-ATP → PPi + 2 H+ + Phosphoribosyl-AMP in the cytosol. Phosphoribosyl-ATP pyrophosphohydrolase (EC 3.6.1.31), encoded by 1590_._306_._peg_._2346 and 1590_._306_._peg_._2347.
- H2O + Phosphoribosyl-AMP ⇌ phosphoribosylformiminoaicar-phosphate in the cytosol. 1-(5-phospho-D-ribosyl)-AMP 1,6-hydrolase (EC 3.5.4.19), encoded by 1590_._306_._peg_._2346 and 1590_._306_._peg_._2347.
- H+ + phosphoribosylformiminoaicar-phosphate ⇌ phosphoribulosylformimino-AICAR-phosphate in the cytosol. N-(5'-Phospho-D-ribosylformimino)-5-amino-1- (5''-phospho-D-ribosyl)-4-imidazolecarboxamide ketol-isomerase (EC 5.3.1.16), encoded by 1590_._306_._peg_._2349.
- L-Glutamine + phosphoribulosylformimino-AICAR-phosphate → L-Glutamate + 2 H+ + D-erythro-imidazol-glycerol-phosphate + AICAR in the cytosol. Imidazole-glycerol-3-phosphate synthase (EC 2.4.2.-, 4.1.3.-, 4.3.2.10), encoded by 1590_._306_._peg_._2348.
- D-erythro-imidazol-glycerol-phosphate → H2O + imidazole acetol-phosphate in the cytosol. D-erythro-1-(Imidazol-4-yl)glycerol 3-phosphate hydro-lyase (EC 4.2.1.19), encoded by 1590_._306_._peg_._2351 or 1590_._306_._peg_._245.
- H2O + L-histidinol-phosphate → Phosphate + L-Histidinol in the cytosol. L-Histidinol-phosphate phosphohydrolase (EC 3.1.3.15), encoded by 1590_._306_._peg_._2355.
- NAD + L-Histidinol ⇌ NADH + H+ + L-Histidinal in the cytosol. L-Histidinol:NAD+ oxidoreductase (EC 1.1.1.23), encoded by 1590_._306_._peg_._2352 or 1590_._306_._peg_._2352.
- H2O + NAD + L-Histidinal → NADH + 2 H+ + L-Histidine in the cytosol. L-Histidinal:NAD+ oxidoreductase (EC 1.1.1.23), encoded by 1590_._306_._peg_._2352 or 1590_._306_._peg_._2352.
- H2O + Anserine ⇌ beta-Alanine + 1-Methylhistidine in the cytosol. beta-Alanyl-N(pai)-methyl-L-histidine hydrolase (EC 3.4.13.20, 3.4.13.5), encoded by 1590_._306_._peg_._2093.
- H2O + N-Formyl-L-aspartate ⇌ L-Aspartate + Formate in the cytosol. N-Formyl-L-aspartate amidohydrolase (EC 3.5.1.15, 3.5.1.8), encoded by 1590_._306_._peg_._2393.
- H2O + NAD + Imidazole acetaldehyde → NADH + 2 H+ + 4-Imidazoleacetate in the cytosol. Imidazole acetaldehyde:NAD+ oxidoreductase (EC 1.2.1.3), encoded by 1590_._306_._peg_._65.

Subsystem: Histidine metabolism